Terpenoid backbone biosynthesis in Pseudomonas paraeruginosa PA7
Subsystem of Pseudomonas_aeruginosa_PA7_SEED_model (liaochen1988/Source_code_for_Pseudomonas_Metabolomics_Paper), a genome-scale metabolic model of Pseudomonas paraeruginosa PA7. It holds 13 reactions and 9 genes.
The model file names no subsystems; reactions are grouped by the subsystem or pathway that their identifiers have in BiGG, VMH, KEGG or MetaCyc, so a group may be only a fragment of its pathway.

1. dimethyallyl diphosphate:NADP+ oxidoreductase, EC 1.17.1.2
   NADPH + H+ + 1-Hydroxy-2-methyl-2-butenyl 4-diphosphate => H2O + NADP + DMAPP  (cytosol_0)
   Genes: fig|287.6657.peg.3145 or fig|287.6657.peg.5122

2. Dimethylallyl-diphosphate:isopentenyl-diphosphate, EC 2.5.1.1
   Isopentenyldiphosphate + DMAPP => PPi + H+ + Geranyldiphosphate  (cytosol_0)
   Genes: unknown genes and fig|287.6657.peg.1042 and unknown gene

3. Geranyl-diphosphate:isopentenyl-diphosphate geranyltrans-transferase, EC 2.5.1.10
   Isopentenyldiphosphate + Geranyldiphosphate => PPi + H+ + Farnesyldiphosphate  (cytosol_0)
   Genes: (fig|287.6657.peg.1042 and unknown genes or fig|287.6657.peg.1042

4. Undecaprenyl diphosphate synthase, EC 2.5.1.31
   8 Isopentenyldiphosphate + Farnesyldiphosphate <=> 8 PPi + 8 H+ + Bactoprenyl diphosphate  (cytosol_0)
   Genes: fig|287.6657.peg.1463

5. 2E 6E farnesyl diphosphate isopentenyl diphosphate farnesyltranstransferase adding 3 isopentenyl units, EC 2.5.1.83
   3 Isopentenyldiphosphate + Farnesyldiphosphate => all-trans-Hexaprenyl diphosphate + 3 PPi + 3 H+  (cytosol_0)
   Genes: unknown gene

6. 1-Deoxy-D-xylulose-5-phosphate isomeroreductase, EC 1.1.1.267
   NADP + 2-C-methyl-D-erythritol4-phosphate <=> NADPH + H+ + 1-deoxy-D-xylulose5-phosphate  (cytosol_0)
   Genes: fig|287.6657.peg.1465

7. 1-hydroxy-2-methyl-2-(E)-butenyl 4-diphosphate reductase (dmpp), EC 1.17.1.2
   NADH + H+ + 1-Hydroxy-2-methyl-2-butenyl 4-diphosphate => H2O + NAD + DMAPP  (cytosol_0)
   Genes: fig|287.6657.peg.5122 or fig|287.6657.peg.3145

8. ATP:(R)-mevalonate 5-phosphotransferase, EC 2.7.1.36
   ATP + Mevalonic acid <=> ADP + H+ + 5-phosphomevalonate  (cytosol_0)
   Genes: fig|287.6657.peg.2871

9. isopentenyl diphosphate NAD oxidoreductase, EC 1.17.1.2
   NADH + H+ + 1-Hydroxy-2-methyl-2-butenyl 4-diphosphate => H2O + NAD + Isopentenyldiphosphate  (cytosol_0)
   Genes: fig|287.6657.peg.3145 or fig|287.6657.peg.5122

10. CTP: 2-C-Methyl-D-erythritol 4-phosphate cytidylyltransferase, EC 2.7.7.60
   CTP + 2-C-methyl-D-erythritol4-phosphate <=> PPi + 4--cytidine5-diphospho-2-C-methyl-D-erythritol  (cytosol_0)
   Genes: fig|287.6657.peg.1482

11. ATP 4 Cytidine 5 diphospho 2 C methyl D erythritol 2 phosphotransferase, EC 2.7.1.148
   ATP + 4--cytidine5-diphospho-2-C-methyl-D-erythritol <=> ADP + H+ + 2-phospho-4--cytidine5-diphospho-2-C-methyl-D-erythritol  (cytosol_0)
   Genes: fig|287.6657.peg.5241

12. 2 Phospho 4 cytidine 5 diphospho 2 C methyl D erythritol CMP lyase cyclizing, EC 4.6.1.12
   2-phospho-4--cytidine5-diphospho-2-C-methyl-D-erythritol <=> CMP + 2-C-methyl-D-erythritol2-4-cyclodiphosphate  (cytosol_0)
   Genes: fig|287.6657.peg.1488

13. isopentenyl-diphosphate:NAD(P)+ oxidoreductase, EC 1.17.1.2
   NADPH + H+ + 1-Hydroxy-2-methyl-2-butenyl 4-diphosphate => H2O + NADP + Isopentenyldiphosphate  (cytosol_0)
   Genes: fig|287.6657.peg.5122 or fig|287.6657.peg.3145